One subsystem of Path2Models BMID000000140572, a genome-scale metabolic model of Dehalogenimonas lykanthroporepellens (strain ATCC BAA-1523 / JCM 15061 / BL-DC-9): 43 reactions and 41 genes.
The model assigns no subsystems; reactions are grouped by the KEGG pathway of their KEGG reaction, so a group may be only a fragment of its pathway. Arrows are two-way because the pipeline did not curate directions.

reaction | equation | compartment | EC | gene rule | PMID
Uroporphyrinogen I carboxy-lyase | 4 H(+) + uroporphyrinogen I ⇌ 4 CO(2) + coproporphyrinogen I | intracellular | 4.1.1.37 | Dehly_0850 or MetaCyc_GH8P_884_MONOMER | -
coproporphyrinogen-III:S-adenosyl-L-methionine oxidoreductase(decarboxylating) | 2 CO(2) + 2 5'-deoxyadenosine + protoporphyrinogen(2-) + 2 L-methionine zwitterion ⇌ 2 S-adenosyl-L-methionine + coproporphyrinogen III(4-) | intracellular | 1.3.99.22 | Dehly_0576 or MetaCyc_GH8P_594_MONOMER | -
S-adenosyl-L-methionine:uroporphyrin-III C-methyltransferase | H(+) + 2 S-adenosyl-L-homocysteine + dihydrosirohydrochlorin ⇌ 2 S-adenosyl-L-methionine + uroporphyrinogen III(8-) | intracellular | 2.1.1.107 | Dehly_0455 | -
R07774 | CO(2) + S-adenosyl-L-homocysteine + cobalt-precorrin-7 ⇌ S-adenosyl-L-methionine + cobalt-dihydro-precorrin 6 | intracellular | 2.1.1.- | Dehly_0579 | -
S-Adenosyl-L-methionine:1-precorrin-6Y C5,15-methyltransferase (C-12-decarboxylating) | 2 H(+) + CO(2) + precorrin-8X(7-) + 2 S-adenosyl-L-homocysteine ⇌ 2 S-adenosyl-L-methionine + precorrin-6B | intracellular | 2.1.1.132 | MetaCyc_GH8P_597_MONOMER | -
S-adenosyl-L-methionine:precorrin-4 C11 methyltransferase | H(+) + precorrin-5(8-) + S-adenosyl-L-homocysteine ⇌ precorrin-4(8-) + S-adenosyl-L-methionine | intracellular | 2.1.1.133 | MetaCyc_GH8P_471_MONOMER | -
S-adenosyl-L-methionine:magnesium-protoporphyrin-IX O-methyltransferase | S-adenosyl-L-homocysteine + magnesium-protoporphyrin IX 13-monomethyl ester ⇌ S-adenosyl-L-methionine + Mg-protoporphyrin | intracellular | 2.1.1.11 | - | -
Magnesium-protoporphyrin IX chelatase | H2O + ATP + Mg(2+) + Protoporphyrin ⇌ 3 H(+) + ADP + phosphate + Mg-protoporphyrin | intracellular | 6.6.1.1 | MetaCyc_GH8P_1044_MONOMER | -
Uroporphyrinogen-III carboxy-lyase | 4 H(+) + uroporphyrinogen III(8-) ⇌ 4 CO(2) + coproporphyrinogen III(4-) | intracellular | 4.1.1.37 | Dehly_0850 or MetaCyc_GH8P_884_MONOMER | -
Coproporphyrinogen:oxygen oxidoreductase(decarboxylating) | 2 H(+) + dioxygen + coproporphyrinogen III(4-) ⇌ 2 CO(2) + 2 H2O + protoporphyrinogen(2-) | intracellular | 1.3.3.3 | Dehly_0576 | -
protoporphyrinogen-IX:oxygen oxidoreductase | 3 hydrogen peroxide + Protoporphyrin ⇌ protoporphyrinogen(2-) + 3 dioxygen | intracellular | 1.3.3.4 | - | -
magnesium-protoporphyrin-IX 13-monomethyl ester,NADPH:oxygen oxidoreductase (hydroxylating) | H2O + NADP(+) + 131-hydroxy-magnesium-protoporphyrin IX 13-monomethyl ester ⇌ H(+) + dioxygen + NADPH + magnesium-protoporphyrin IX 13-monomethyl ester | intracellular | 1.14.13.81 | - | -
magnesium-protoporphyrin-IX 13-monomethyl ester,NADPH:oxygen oxidoreductase (hydroxylating) | 2 H2O + NADP(+) + 131-oxo-magnesium-protoporphyrin IX 13-monomethyl ester ⇌ H(+) + dioxygen + NADPH + 131-hydroxy-magnesium-protoporphyrin IX 13-monomethyl ester | intracellular | 1.14.13.81 | - | -
magnesium-protoporphyrin-IX 13-monomethyl ester,NADPH:oxygen oxidoreductase (hydroxylating) | 2 H2O + NADP(+) + divinyl protochlorophyllide a ⇌ H(+) + dioxygen + NADPH + 131-oxo-magnesium-protoporphyrin IX 13-monomethyl ester | intracellular | 1.14.13.81 | - | -
Hydroxymethylbilane hydro-lyase(cyclizing) | H2O + uroporphyrinogen III(8-) ⇌ preuroporphyrinogen(8-) | intracellular | 4.2.1.75 | Dehly_0455 | -
porphobilinogen:(4-[2-carboxyethyl]-3-[carboxymethyl]pyrrol-2-yl)methyltransferase (hydrolysing) | H2O + 4 porphobilinogen(1-) ⇌ 4 NH4(+) + preuroporphyrinogen(8-) | intracellular | 2.5.1.61, 4.2.1.24, 4.3.1.8 | Dehly_0454 | -
5-aminolevulinate hydro-lyase (adding 5-aminolevulinate and cyclizing; porphobilinogen-forming) | H(+) + 2 H2O + porphobilinogen(1-) ⇌ 2 5-aminolevulinate | intracellular | 4.2.1.24 | Dehly_0456 or MetaCyc_GH8P_472_MONOMER | -
(S)-4-Amino-5-oxopentanoate 4,5-aminomutase | 5-aminolevulinate ⇌ (S)-4-amino-5-oxopentanoic acid zwitterion | intracellular | 5.4.3.8 | Dehly_0457 or MetaCyc_GH8P_473_MONOMER | -
L-glutamate-semialdehyde: NADP+ oxidoreductase(L-glutamyl-tRNA(Glu)-forming) | H(+) + NADPH + L-glutamyl-tRNA(Glu) ⇌ (S)-4-amino-5-oxopentanoic acid zwitterion + NADP(+) + tRNA(Glu) | intracellular | 1.2.1.70 | Dehly_0453 or MetaCyc_GH8P_469_MONOMER | -
Chlorophyllide-a:NADP+ 7,8-oxidoreductase | H(+) + NADPH + monovinyl protochlorophyllide a ⇌ NADP(+) + chlorophyllide a | intracellular | 1.3.1.33 | - | -
ATP-dependent ferredoxin:protochlorophyllide-a 7,8-oxidoreductase | reduced ferredoxin + 2 ATP + chlorophyllide a ⇌ oxidized ferredoxin + 2 ADP + 2 phosphate + monovinyl protochlorophyllide a | intracellular | 1.3.7.7 | - | -
chlorophyllide-a:NADP+ oxidoreductase | H(+) + NADPH + divinyl protochlorophyllide a ⇌ NADP(+) + monovinyl protochlorophyllide a | intracellular | 1.3.1.33, 1.3.1.75 | - | -
L-glutamate:tRNA(Glu) ligase (AMP-forming) | ATP + L-glutamate + tRNA(Glu) ⇌ diphosphate(3-) + AMP + L-glutamyl-tRNA(Glu) | intracellular | 6.1.1.17, 6.1.1.24 | Dehly_0104 or MetaCyc_GH8P_106_MONOMER | -
R05222 | H(+) + GTP + adenosylcobinamide phosphate(1-) ⇌ diphosphate(3-) + adenosylcobinamide-GDP | intracellular | 2.7.7.62 | Dehly_0709 or MetaCyc_GH8P_735_MONOMER | -
R05223 | H(+) + GMP(3-) + adenosylcobalamin ⇌ adenosylcobinamide-GDP + alpha-ribazole | intracellular | 2.7.8.26 | Dehly_0711 or MetaCyc_GH8P_737_MONOMER | -
R04594 | alpha-ribazole + phosphate ⇌ alpha-ribazole 5'-phosphate(2-) + H2O | intracellular | 3.1.3.73 | Dehly_0710 or MetaCyc_GH8P_736_MONOMER | -
Nicotinate-nucleotide:dimethylbenzimidazole phospho-D-ribosyltransferase | H(+) + alpha-ribazole 5'-phosphate(2-) + nicotinate ⇌ 5,6-dimethylbenzimidazole + nicotinate beta-D-ribonucleotide | intracellular | 2.4.2.21 | Dehly_0712 or MetaCyc_GH8P_738_MONOMER | -
S-Adenosyl-L-methionine:uroporphyrin-III C-methyltransferase | H(+) + 2 H(+) + siroheme ⇌ Fe(2+) + sirohydrochlorin | intracellular | 4.99.1.4 | Dehly_0452 or MetaCyc_GH8P_468_MONOMER | -
protoheme ferro-lyase (protoporphyrin-forming) | 2 H(+) + heme b ⇌ Fe(2+) + Protoporphyrin | intracellular | 4.99.1.1 | - | -
S-Adenosyl-L-methionine:uroporphyrin-III C-methyltransferase | H(+) + NADH(2-) + sirohydrochlorin ⇌ NAD(+) + dihydrosirohydrochlorin | intracellular | 1.3.1.76, 2.1.1.107 | Dehly_0452 | -
ATP:cob(I)yrinic acid-a,c-diamide Cobeta-adenosyltransferase | H(+) + ATP + Cob(I)yrinate a,c diamide ⇌ adenosylcob(III)yrinate a,c-diamide + triphosphate(4-) | intracellular | 2.5.1.17 | Dehly_0580 or Dehly_1006 | -
R05225 | 4 H(+) + 4 ADP + adenosylcobyrate + 4 L-glutamate + 4 phosphate ⇌ adenosylcob(III)yrinate a,c-diamide + 4 H2O + 4 ATP + 4 L-glutamine zwitterion | intracellular | 6.3.5.10 | Dehly_0845 or MetaCyc_GH8P_879_MONOMER | -
R05224 | 2 H2O + 2 ATP + 2 L-glutamine zwitterion + hydrogenobyrinate ⇌ 2 H(+) + 2 ADP + 2 L-glutamate + 2 phosphate + hydrogenobyrinate a,c-diamide | intracellular | 6.3.5.9 | Dehly_0610 or MetaCyc_GH8P_490_MONOMER or MetaCyc_GH8P_491_MONOMER or MetaCyc_GH8P_628_MONOMER or MetaCyc_GH8P_848_MONOMER | -
cobyrinate:L-glutamine amido-ligase (ADP-forming) | 2 H(+) + 2 ADP + 2 L-glutamate + 2 phosphate + cob(II)yrinic acid a,c diamide(4-) ⇌ cob(II)yrinate(6-) + 2 H2O + 2 ATP + 2 L-glutamine zwitterion | intracellular | 6.3.5.11 | Dehly_0610 | -
hydrogenobyrinic-acid-a,c-diamide:cobalt cobalt-ligase (ADP-forming) | H2O + ATP + Co(2+) + hydrogenobyrinate a,c-diamide ⇌ 3 H(+) + ADP + phosphate + cob(II)yrinic acid a,c diamide(4-) | intracellular | 6.6.1.2 | - | -
ATP:cobinamide Cobeta-adenosyltransferase | H(+) + cob(I)inamide + ATP ⇌ triphosphate(4-) + adenosylcobinamide | intracellular | 2.5.1.17 | Dehly_0580 or Dehly_1006 or MetaCyc_GH8P_1041_MONOMER or MetaCyc_GH8P_598_MONOMER | -
R05221 | H(+) + ADP + adenosylcobinamide phosphate(1-) ⇌ ATP + adenosylcobinamide | intracellular | 2.7.1.156 | Dehly_0709 | -
R06558 | H(+) + GTP + adenosylcobinamide ⇌ H(+) + GDP(2-) + adenosylcobinamide phosphate(1-) | intracellular | 2.7.1.156 | Dehly_0709 | -
adenosylcobyric acid:(R)-1-aminopropan-2-yl phosphate ligase | H(+) + ADP + adenosylcobinamide phosphate(1-) + phosphate ⇌ (R)-1-ammoniopropan-2-yl phosphate(1-) + ATP + adenosylcobyrate | intracellular | 6.3.1.10 | Dehly_0714 or MetaCyc_GH8P_740_MONOMER | -
adenosylcobyric acid:(R)-1-aminopropan-2-ol ligase (ADP-forming) | H(+) + adenosylcobinamide + ADP + phosphate ⇌ (2R)-2-hydroxypropylammonium + ATP + adenosylcobyrate | intracellular | 6.3.1.10 | Dehly_0714 | -
adenosylcobinamide amidohydrolase | H2O + adenosylcobinamide ⇌ (2R)-2-hydroxypropylammonium + adenosylcobyrate | intracellular | 3.5.1.90 | Dehly_0714 | -
ATP:cob(I)alamin Co-beta-adenosyltransferase | H(+) + ATP + cob(I)alamin ⇌ triphosphate(4-) + adenosylcobalamin | intracellular | 2.5.1.17 | MetaCyc_GH8P_1041_MONOMER or MetaCyc_GH8P_598_MONOMER | -
Precorrin 8X 11,12-methylmutase | H(+) + precorrin-8X(7-) ⇌ hydrogenobyrinate | intracellular | 5.4.1.2 | - | -

Subsystem: Porphyrin and chlorophyll metabolism